Pathway: Peptidoglycan biosynthesis - Xanthomonas citri pv. citri UI7
KEGG pathway xcu00550
Organism: Xanthomonas citri pv. citri UI7 (Prokaryotes > Bacteria > other Gammaproteobacteria > Xanthomonas)
The steps and any description are KEGG's general ones. This genome's genes are matched to them by orthology.
Class: Metabolism > Glycan biosynthesis and metabolism

Reactions:
- UDP-N-acetyl-alpha-D-glucosamine => UDP-N-acetyl-3-(1-carboxyvinyl)-D-glucosamine. Phosphoenolpyruvate + UDP-N-acetyl-alpha-D-glucosamine <=> UDP-N-acetyl-3-(1-carboxyvinyl)-D-glucosamine + Orthophosphate (R00660, EC 2.5.1.7). Catalysed by UDP-N-acetylglucosamine 1-carboxyvinyltransferase: J159_03125.
- UDP-N-acetyl-3-(1-carboxyvinyl)-D-glucosamine => UDP-N-acetylmuramate. UDP-N-acetylmuramate + NAD+ <=> UDP-N-acetyl-3-(1-carboxyvinyl)-D-glucosamine + NADH + H+ (R03191, EC 1.3.1.98). Catalysed by UDP-N-acetylmuramate dehydrogenase: J159_01948.
- UDP-N-acetylmuramate => UDP-N-acetylmuramoyl-L-alanine. ATP + UDP-N-acetylmuramate + L-Alanine <=> ADP + Orthophosphate + UDP-N-acetylmuramoyl-L-alanine (R03193, EC 6.3.2.8). Catalysed by UDP-N-acetylmuramate--alanine ligase: J159_00902.
- UDP-N-acetylmuramoyl-L-alanyl-gamma-D-glutamyl-L-lysine + D-Alanyl-D-alanine => UDPMurNAc(oyl-L-Ala-D-gamma-Glu-L-Lys-D-Ala-D-Ala). ATP + UDP-N-acetylmuramoyl-L-alanyl-gamma-D-glutamyl-L-lysine + D-Alanyl-D-alanine <=> ADP + Orthophosphate + UDPMurNAc(oyl-L-Ala-D-gamma-Glu-L-Lys-D-Ala-D-Ala) (R04573, EC 6.3.2.10). Catalysed by UDP-N-acetylmuramoyl-tripeptide--D-alanyl-D-alanine ligase: J159_00898.
- UDPMurNAc(oyl-L-Ala-D-gamma-Glu-L-Lys-D-Ala-D-Ala) + di-trans,poly-cis-Undecaprenyl phosphate => MurAc(oyl-L-Ala-D-gamma-Glu-L-Lys-D-Ala-D-Ala)-diphospho-undecaprenol. UDPMurNAc(oyl-L-Ala-D-gamma-Glu-L-Lys-D-Ala-D-Ala) + di-trans,poly-cis-Undecaprenyl phosphate <=> UMP + MurAc(oyl-L-Ala-D-gamma-Glu-L-Lys-D-Ala-D-Ala)-diphospho-undecaprenol (R05629, EC 2.7.8.13). Catalysed by phospho-N-acetylmuramoyl-pentapeptide-transferase: J159_00899.
- MurAc(oyl-L-Ala-D-gamma-Glu-L-Lys-D-Ala-D-Ala)-diphospho-undecaprenol => Undecaprenyl-diphospho-N-acetylmuramoyl-(N-acetylglucosamine)-L-alanyl-gamma-D-glutamyl-L-lysyl-D-alanyl-D-alanine. MurAc(oyl-L-Ala-D-gamma-Glu-L-Lys-D-Ala-D-Ala)-diphospho-undecaprenol + UDP-N-acetyl-alpha-D-glucosamine <=> Undecaprenyl-diphospho-N-acetylmuramoyl-(N-acetylglucosamine)-L-alanyl-gamma-D-glutamyl-L-lysyl-D-alanyl-D-alanine + UDP (R05662, EC 2.4.1.227). Catalysed by UDP-N-acetylglucosamine--N-acetylmuramyl-(pentapeptide) pyrophosphoryl-undecaprenol N-acetylglucosamine transferase: J159_00901.
- UDP-N-acetylmuramoyl-L-alanyl-D-glutamate => UDP-N-acetylmuramoyl-L-alanyl-gamma-D-glutamyl-meso-2,6-diaminopimelate. ATP + UDP-N-acetylmuramoyl-L-alanyl-D-glutamate + meso-2,6-Diaminoheptanedioate <=> ADP + Orthophosphate + UDP-N-acetylmuramoyl-L-alanyl-gamma-D-glutamyl-meso-2,6-diaminopimelate (R02788, EC 6.3.2.13). Catalysed by UDP-N-acetylmuramoyl-L-alanyl-D-glutamate--2,6-diaminopimelate ligase: J159_00897.
- UDP-N-acetylmuramoyl-L-alanyl-gamma-D-glutamyl-meso-2,6-diaminopimelate + D-Alanyl-D-alanine => UDP-N-acetylmuramoyl-L-alanyl-D-glutamyl-6-carboxy-L-lysyl-D-alanyl-D-alanine. ATP + UDP-N-acetylmuramoyl-L-alanyl-gamma-D-glutamyl-meso-2,6-diaminopimelate + D-Alanyl-D-alanine <=> ADP + Orthophosphate + UDP-N-acetylmuramoyl-L-alanyl-D-glutamyl-6-carboxy-L-lysyl-D-alanyl-D-alanine (R04617, EC 6.3.2.10). Catalysed by UDP-N-acetylmuramoyl-tripeptide--D-alanyl-D-alanine ligase: J159_00898.
- UDP-N-acetylmuramoyl-L-alanyl-D-glutamyl-6-carboxy-L-lysyl-D-alanyl-D-alanine + di-trans,poly-cis-Undecaprenyl phosphate => Undecaprenyl-diphospho-N-acetylmuramoyl-L-alanyl-D-glutamyl-meso-2,6-diaminopimeloyl-D-alanyl-D-alanine. UDP-N-acetylmuramoyl-L-alanyl-D-glutamyl-6-carboxy-L-lysyl-D-alanyl-D-alanine + di-trans,poly-cis-Undecaprenyl phosphate <=> UMP + Undecaprenyl-diphospho-N-acetylmuramoyl-L-alanyl-D-glutamyl-meso-2,6-diaminopimeloyl-D-alanyl-D-alanine (R05630, EC 2.7.8.13). Catalysed by phospho-N-acetylmuramoyl-pentapeptide-transferase: J159_00899.
- Undecaprenyl-diphospho-N-acetylmuramoyl-L-alanyl-D-glutamyl-meso-2,6-diaminopimeloyl-D-alanyl-D-alanine => Undecaprenyl-diphospho-N-acetylmuramoyl-(N-acetylglucosamine)-L-alanyl-D-glutamyl-meso-2,6-diaminopimeloyl-D-alanyl-D-alanine. Undecaprenyl-diphospho-N-acetylmuramoyl-L-alanyl-D-glutamyl-meso-2,6-diaminopimeloyl-D-alanyl-D-alanine + UDP-N-acetyl-alpha-D-glucosamine <=> Undecaprenyl-diphospho-N-acetylmuramoyl-(N-acetylglucosamine)-L-alanyl-D-glutamyl-meso-2,6-diaminopimeloyl-D-alanyl-D-alanine + UDP (R05032, EC 2.4.1.227). Catalysed by UDP-N-acetylglucosamine--N-acetylmuramyl-(pentapeptide) pyrophosphoryl-undecaprenol N-acetylglucosamine transferase: J159_00901.
- UDP-N-acetylmuramoyl-L-alanine => UDP-N-acetyl-alpha-D-muramoyl-L-alanyl-L-glutamate. ATP + UDP-N-acetylmuramoyl-L-alanine + L-Glutamate <=> ADP + Orthophosphate + UDP-N-acetyl-alpha-D-muramoyl-L-alanyl-L-glutamate (R12272, EC 6.3.2.53). Catalysed by UDP-N-acetylmuramoyl-L-alanine---L-glutamate ligase: J159_03068.
- UDP-N-acetyl-alpha-D-muramoyl-L-alanyl-L-glutamate => UDP-N-acetylmuramoyl-L-alanyl-D-glutamate. ATP + UDP-N-acetyl-alpha-D-muramoyl-L-alanyl-L-glutamate + H2O <=> AMP + Diphosphate + UDP-N-acetylmuramoyl-L-alanyl-D-glutamate (R12271, EC 5.1.1.23). Catalysed by UDP-N-acetyl-alpha-D-muramoyl-L-alanyl-L-glutamate epimerase: J159_03069.
- UDP-N-acetyl-3-(1-carboxyvinyl)-D-glucosamine => UDP-N-acetylmuramate. UDP-N-acetylmuramate + NADP+ <=> UDP-N-acetyl-3-(1-carboxyvinyl)-D-glucosamine + NADPH + H+ (R03192, EC 1.3.1.98). Catalysed by UDP-N-acetylmuramate dehydrogenase: J159_01948.
- D-Alanine <=> D-Alanyl-D-alanine. ATP + 2 D-Alanine <=> ADP + Orthophosphate + D-Alanyl-D-alanine (R01150, EC 6.3.2.4). Catalysed by D-alanine-D-alanine ligase: J159_00903.
- trans,trans-Farnesyl diphosphate => di-trans,poly-cis-Undecaprenyl diphosphate. trans,trans-Farnesyl diphosphate + 8 Isopentenyl diphosphate <=> di-trans,poly-cis-Undecaprenyl diphosphate + 8 Diphosphate (R06447, EC 2.5.1.31). Catalysed by undecaprenyl diphosphate synthase: J159_01559.
- di-trans,poly-cis-Undecaprenyl diphosphate => di-trans,poly-cis-Undecaprenyl phosphate. di-trans,poly-cis-Undecaprenyl diphosphate + H2O <=> di-trans,poly-cis-Undecaprenyl phosphate + Orthophosphate (R05627, EC 3.6.1.27). Catalysed by undecaprenyl-diphosphatase: J159_00318; undecaprenyl-diphosphatase: J159_01161.

Other genes on the map:
- J159_03209: monofunctional biosynthetic peptidoglycan transglycosylase [K03814; EC 2.4.99.28]
- J159_03545: penicillin-binding protein, 1A family [K05366; EC 2.4.99.28, 3.4.16.4]
- J159_03267: penicillin-binding protein 1B [K05365; EC 2.4.99.28, 3.4.16.4]
- J159_01279: penicillin-binding protein 1C [K05367; EC 2.4.99.28]
- J159_00777: peptidoglycan glycosyltransferase [K05515; EC 3.4.16.4]
- J159_00896: peptidoglycan synthetase FtsI [K03587; EC 3.4.16.4]
- J159_00782: penicillin-binding protein 6. Serine peptidase. MEROPS family S11 [K07258; EC 3.4.16.4]
- J159_01371: D-Ala-D-Ala carboxypeptidase. Metallo peptidase. MEROPS family M15B [K07260; EC 3.4.17.14]
